One subsystem of bin58.mdl (vicru93/Community-scale-metabolic-modelling-in-AD), a genome-scale metabolic model of an organism or community that the file does not name: 17 reactions and 23 genes.
The model file names no subsystems; reactions are grouped by the subsystem or pathway that their identifiers have in BiGG, VMH, KEGG or MetaCyc, so a group may be only a fragment of its pathway.

1. N2-Acetyl-L-ornithine:2-oxoglutarate aminotransferase, EC 2.6.1.11
   2-Oxoglutarate + N-Acetylornithine <=> L-Glutamate + 2-Acetamido-5-oxopentanoate  (cytosol)
   Genes: bin58.fa_assembly.RAST.CDS.1585_mRNA and bin58.fa_assembly.RAST.CDS.1585

2. ATP:L-glutamate 5-phosphotransferase, EC 2.7.2.11
   ATP + L-Glutamate => ADP + L-Glutamyl 5-phosphate  (cytosol)
   Genes: bin58.fa_assembly.RAST.CDS.545

3. L-glutamate-5-semialdehyde:NADP+ 5-oxidoreductase (phosphorylating), EC 1.2.1.41
   NADPH + H+ + L-Glutamyl 5-phosphate => NADP + Phosphate + L-Glutamate5-semialdehyde  (cytosol)
   Genes: bin58.fa_assembly.RAST.CDS.544_mRNA and bin58.fa_assembly.RAST.CDS.544

4. L-glutamate 5-semialdehyde dehydratase (spontaneous)
   L-Glutamate5-semialdehyde => H2O + H+ + 1-Pyrroline-5-carboxylate  (cytosol)

5. L-Proline:NADP+ 5-oxidoreductase, EC 1.5.1.2
   NADP + L-Proline <=> NADPH + 2 H+ + 1-Pyrroline-5-carboxylate  (cytosol)
   Genes: bin58.fa_assembly.RAST.CDS.2_mRNA and bin58.fa_assembly.RAST.CDS.985_mRNA and bin58.fa_assembly.RAST.CDS.2 and bin58.fa_assembly.RAST.CDS.985

6. L-Proline:NAD+ 5-oxidoreductase, EC 1.5.1.2
   NAD + L-Proline <=> NADH + 2 H+ + 1-Pyrroline-5-carboxylate  (cytosol)
   Genes: bin58.fa_assembly.RAST.CDS.2_mRNA and bin58.fa_assembly.RAST.CDS.985_mRNA and bin58.fa_assembly.RAST.CDS.2 and bin58.fa_assembly.RAST.CDS.985

7. Acetyl-CoA:L-glutamate N-acetyltransferase, EC 2.3.1.1
   Acetyl-CoA + L-Glutamate => CoA + H+ + N-Acetyl-L-glutamate  (cytosol)
   Genes: bin58.fa_assembly.RAST.CDS.1587 or (bin58.fa_assembly.RAST.CDS.1464 and bin58.fa_assembly.RAST.CDS.1464_mRNA)

8. N2-Acetyl-L-ornithine:L-glutamate N-acetyltransferase, EC 2.3.1.35
   L-Glutamate + N-Acetylornithine <=> Ornithine + N-Acetyl-L-glutamate  (cytosol)
   Genes: bin58.fa_assembly.RAST.CDS.1587

9. L-ornithine carboxy-lyase (putrescine-forming), EC 4.1.1.17
   Ornithine + H+ => CO2 + Putrescine  (cytosol)
   Genes: bin58.fa_assembly.RAST.CDS.930

10. Carbamoyl-phosphate:L-ornithine carbamoyltransferase, EC 2.1.3.3
   Ornithine + Carbamoylphosphate => Phosphate + H+ + Citrulline  (cytosol)
   Genes: bin58.fa_assembly.RAST.CDS.1584 and bin58.fa_assembly.RAST.CDS.1584_mRNA

11. ATP:N-acetyl-L-glutamate 5-phosphotransferase, EC 2.7.2.8
   ATP + N-Acetyl-L-glutamate <=> ADP + n-acetylglutamyl-phosphate  (cytosol)
   Genes: bin58.fa_assembly.RAST.CDS.1586_mRNA and bin58.fa_assembly.RAST.CDS.1586

12. N-acetyl-L-glutamate-5-semialdehyde:NADP+ 5-oxidoreductase (phosphrylating), EC 1.2.1.38
   NADPH + H+ + n-acetylglutamyl-phosphate => NADP + Phosphate + 2-Acetamido-5-oxopentanoate  (cytosol)
   Genes: bin58.fa_assembly.RAST.CDS.1588 and bin58.fa_assembly.RAST.CDS.1588_mRNA

13. L-arginine carboxy-lyase (agmatine-forming), EC 4.1.1.19
   L-Arginine + H+ => CO2 + Agmatine  (cytosol)
   Genes: bin58.fa_assembly.RAST.CDS.930

14. Agmatine amidinohydrolase, EC 3.5.3.11
   H2O + Agmatine => Urea + Putrescine  (cytosol)
   Genes: bin58.fa_assembly.RAST.CDS.172_mRNA and bin58.fa_assembly.RAST.CDS.172

15. 4-Aminobutyraldehyde:NAD+ oxidoreductase, EC 1.2.1.3
   H2O + NADP + 4-Aminobutanal => NADPH + 2 H+ + GABA  (cytosol)
   Genes: bin58.fa_assembly.RAST.CDS.628 and bin58.fa_assembly.RAST.CDS.628_mRNA

16. 4-aminobutanal:NAD+ 1-oxidoreductase, EC 1.2.1.19, 1.2.1.3, 1.2.1.-
   H2O + NAD + 4-Aminobutanal => NADH + 2 H+ + GABA  (cytosol)
   Genes: bin58.fa_assembly.RAST.CDS.628 and bin58.fa_assembly.RAST.CDS.628_mRNA

17. rxn05129
   Phosphocreatine => Phosphate + Creatinine  (cytosol)

Genes: bin58.fa_assembly.RAST.CDS.545, bin58.fa_assembly.RAST.CDS.1587, bin58.fa_assembly.RAST.CDS.1464, bin58.fa_assembly.RAST.CDS.1464_mRNA, bin58.fa_assembly.RAST.CDS.930, bin58.fa_assembly.RAST.CDS.1585_mRNA, bin58.fa_assembly.RAST.CDS.1585, bin58.fa_assembly.RAST.CDS.1586_mRNA, bin58.fa_assembly.RAST.CDS.1586, bin58.fa_assembly.RAST.CDS.2_mRNA, bin58.fa_assembly.RAST.CDS.985_mRNA, bin58.fa_assembly.RAST.CDS.2, bin58.fa_assembly.RAST.CDS.985, bin58.fa_assembly.RAST.CDS.172_mRNA, bin58.fa_assembly.RAST.CDS.172, bin58.fa_assembly.RAST.CDS.628, bin58.fa_assembly.RAST.CDS.628_mRNA, bin58.fa_assembly.RAST.CDS.544_mRNA, bin58.fa_assembly.RAST.CDS.544, bin58.fa_assembly.RAST.CDS.1588, bin58.fa_assembly.RAST.CDS.1588_mRNA, bin58.fa_assembly.RAST.CDS.1584, bin58.fa_assembly.RAST.CDS.1584_mRNA

Subsystem: Arginine and proline metabolism